lactis_Pelargonidin (AndrasHartmann/OptPipe): genome-scale metabolic model of Lactococcus lactis
File lactis_Pelargonidin.xml in the GitHub repository AndrasHartmann/OptPipe.

The model has 773 reactions, 659 metabolites and 525 genes. Metabolites by compartment: cytoplasm 553, extracellular 106.

Subsystems (reactions, genes):
- Exchange: 479, 339
- Transport: 90, 70
- Amino Acid Metabolism: 51, 41
- Nucleotide Salvage Pathways: 27, 9
- Folate Metabolism: 20, 15
- heterologous: 16, 7
- GlycolysisGluconeogenesis: 10, 13
- Cofactor and Prosthetic Group Biosynthesis: 8, 8
- Methionine Metabolism: 7, 5
- Pyruvate metabolism: 7, 13
- Alternate Carbon Metabolism: 6, 11
- Vitamins Cofactor Biosynthesis: 6, 6
- Arginine and Proline Metabolism: 5, 7
- Cysteine Metabolism: 4, 4
- Sterol Biosynthesis: 4, 4
- Cell Envelope Biosynthesis: 4, 4
- Tyrosine Tryptophan and Phenylalanine Metabolism: 3, 4
- Carbohydrate Metabolism: 3, 3
- Reactions with no subsystem: 3, 0
- Central Metabolism: 2, 1
- Nucleotide Metabolism: 2, 3
- Transport Extracellular: 2, 6
- Valine leucine and isoleucine metabolism: 2, 1
- Glycine and Serine Metabolism: 2, 2
- Cplx Carb: 2, 2
- Putative: 1, 1
- Alanine and aspartate metabolism: 1, 1
- Putative Transporters: 1, 1
- Glutamate metabolism: 1, 1
- Other: 1, 0
- Pentose Phosphate Cycle: 1, 2
- Lipid Cell Wall Metabolism: 1, 1
- amino acid metabolism: 1, 1

Biomass reaction biomass equation LLA specific: 0.0064 Polysaccharide units Lactis specific + 0.00074 DNA composition lactis specific + 0.00015 Lipoteichoic acid n16 with 0 38 ala and 062 gal + 0.119 peptidoglycan + 0.004201 Protein for biomass lactis specific v3 + 0.00329 RNA biosynthesis lactis + 39.4 ATP + 0.000138 Cardiolipin lactis specific + 0.0002 Coenzyme_A + 9.6e-05 diglucosyl 1 2 diacylglycerol + 39.4 H2O + 1.3e-05 1 lysyl phosphatidyl glycerol lactis specific + 1.3e-05 monoglucosyl 1 2 diacylglycerol + 0.002 Nicotinamide adenine dinucleotide + 6.1e-05 Phospatidylglycerol Lactis specific + 1e-05 5 6 7 8 Tetrahydrofolate + 1e-05 Thiamine_diphosphate + 0.0002 Undecaprenyl_diphosphate => 39.4 ADP + 39.4 H + 39.4 Phosphate

Biomass reaction biomass equation LLA specific: 0.0064 Polysaccharide units Lactis specific + 0.00074 DNA composition lactis specific + 0.00015 Lipoteichoic acid n16 with 0 38 ala and 062 gal + 0.119 peptidoglycan + 0.004201 Protein for biomass lactis specific v3 + 0.00329 RNA biosynthesis lactis + 0.000138 Cardiolipin lactis specific + 0.0002 Coenzyme_A + 9.6e-05 diglucosyl 1 2 diacylglycerol + H2O + 1.3e-05 1 lysyl phosphatidyl glycerol lactis specific + 1.3e-05 monoglucosyl 1 2 diacylglycerol + 0.002 Nicotinamide adenine dinucleotide + 6.1e-05 Phospatidylglycerol Lactis specific + 1e-05 5 6 7 8 Tetrahydrofolate + 1e-05 Thiamine_diphosphate + 0.0002 Undecaprenyl_diphosphate =>